AGORA 1.03 Bacteroides thetaiotaomicron VPI-5482: Fructose and mannose metabolism
Organism: Bacteroides thetaiotaomicron VPI-5482
13 reactions and 16 genes.

1. D-Fructose 1-Phosphate D-Glyceraldehyde-3-Phosphate-Lyase (FBA2), EC 4.1.2.13
   D-Fructose 1-phosphate ⇌ Dihydroxyacetone phosphate + D-Glyceraldehyde  (cytosol)
   Genes: 6666666.58896.peg.1803

2. L-fuculose 1-phosphate aldolase (FCLPA), EC 4.1.2.17
   L-Fuculose 1-phosphate ⇌ Dihydroxyacetone phosphate + (S)-lactaldehyde  (cytosol)
   Genes: 6666666.58896.peg.1354

3. Rhamnulose-1-phosphate aldolase (RMPA), EC 4.1.2.19
   L-Rhamnulose 1-phosphate ⇌ Dihydroxyacetone phosphate + (S)-lactaldehyde  (cytosol)
   Genes: 6666666.58896.peg.4016

4. L-fucose isomerase (FCI), EC 5.3.1.3
   L-fucose ⇌ L-fuculose  (cytosol)
   Genes: 6666666.58896.peg.1353

5. L-fuculokinase (FCLK), EC 2.7.1.51
   ATP + L-fuculose → ADP + L-Fuculose 1-phosphate + proton  (cytosol)
   Genes: 6666666.58896.peg.1355

6. GDP-L-Fucose Synthase (GFUCS), EC 1.1.1.271
   GDP-4-dehydro-6-deoxy-alpha-D-mannose(2-) + proton + Nicotinamide adenine dinucleotide phosphate - reduced → GDP-L-fucose(2-) + Nicotinamide adenine dinucleotide phosphate  (cytosol)
   Genes: 6666666.58896.peg.1303

7. Hexokinase (D-Mannose:ATP) (HEX4), EC 2.7.1.1, 2.7.1.7
   ATP + D-Mannose → ADP + proton + D-Mannose 6-phosphate  (cytosol)

8. Mannose-6-Phosphate Isomerase (MAN6PI), EC 5.3.1.8
   D-Mannose 6-phosphate ⇌ D-Fructose 6-phosphate  (cytosol)
   Genes: 6666666.58896.peg.394

9. Mannose-1-Phosphate Guanylyltransferase (GDP) (MAN1PT2), EC 2.7.7.22
   GDP + proton + D-Mannose 1-phosphate → GDP-alpha-D-mannose(2-) + hydrogenphosphate  (cytosol)
   Genes: 6666666.58896.peg.639 or 6666666.58896.peg.640 or 6666666.58896.peg.2972 or 6666666.58896.peg.586

10. L-rhamnose isomerase (RMI), EC 5.3.1.14
   L-Rhamnose ⇌ L-Rhamnulose  (cytosol)
   Genes: 6666666.58896.peg.4014

11. rhamnulokinase (RMK), EC 2.7.1.5
   ATP + L-Rhamnulose → ADP + proton + L-Rhamnulose 1-phosphate  (cytosol)
   Genes: 6666666.58896.peg.4013

12. xylose isomerase (XYLI2), EC 5.3.1.5
   D-glucose ⇌ D-Fructose  (cytosol)
   Genes: 6666666.58896.peg.839

13. Hexokinase (D-Fructose:ATP) (HEX7), EC 2.7.1.1, 2.7.1.4
   ATP + D-Fructose → ADP + D-Fructose 6-phosphate + proton  (cytosol)
   Genes: 6666666.58896.peg.3535 or 6666666.58896.peg.1870